Metabolic pathways - Enterobacter sp. R4-368 (part 8 of 9)
KEGG pathway enr01100
Organism: Enterobacter sp. R4-368 (Prokaryotes > Bacteria > Enterobacteria > Enterobacter)
Genes are placed on KEGG's reference pathway by orthology. The organism may not use every step.

Further reactions:
  L-Xylulose 1-phosphate <=> Glycolaldehyde. L-Xylulose 1-phosphate <=> Glycerone phosphate + Glycolaldehyde (R01785, EC 4.1.2.19). Catalysed by rhamnulose-1-phosphate aldolase: H650_15535.
  L-Arabinose <=> L-Ribulose (R01761, EC 5.3.1.4). Catalysed by L-arabinose isomerase: H650_19145.
  O-Succinyl-L-homoserine <=> 2-Oxobutanoate. O-Succinyl-L-homoserine + H2O <=> 2-Oxobutanoate + Succinate + Ammonia (R00999, EC 2.5.1.48). Catalysed by cystathionine gamma-synthase: H650_15815.
  O-Succinyl-L-homoserine <=> L-Homocysteine. O-Succinyl-L-homoserine + Hydrogen sulfide <=> L-Homocysteine + Succinate (R01288, EC 2.5.1.48). Catalysed by cystathionine gamma-synthase: H650_15815.
  Indolepyruvate <=> Indole-3-acetaldehyde. Indolepyruvate <=> Indole-3-acetaldehyde + CO2 (R01974, EC 4.1.1.74). Catalysed by indolepyruvate decarboxylase: H650_07700.
  Indole-3-acetaldehyde <=> Indole-3-acetate. Indole-3-acetaldehyde + NAD+ + H2O <=> Indole-3-acetate + NADH + H+ (R02678, EC 1.2.1.3). Catalysed by aldehyde dehydrogenase (NAD+): H650_03315.
  3-Hydroxyanthranilate <=> Cinnavalininate. 2 3-Hydroxyanthranilate + 4 Oxygen <=> Cinnavalininate + 2 Superoxide + 2 Hydrogen peroxide + 2 H+ (R02670, EC 1.11.1.21, 1.11.1.6). Catalysed by catalase: H650_02385, katE (H650_04370); catalase-peroxidase: H650_01125.
  Nicotinate D-ribonucleotide <=> Nicotinate. Nicotinate D-ribonucleotide + Diphosphate + ADP + Orthophosphate <=> Nicotinate + 5-Phospho-alpha-D-ribose 1-diphosphate + ATP + H2O + H+ (R01724, EC 6.3.4.21). Catalysed by nicotinate phosphoribosyltransferase: H650_23480.
  Nicotinate <=> Nicotinamide. Nicotinamide + H2O <=> Nicotinate + Ammonia (R01268, EC 3.5.1.19). Catalysed by nicotinamidase/pyrazinamidase: H650_04490.
  Nicotinate D-ribonucleotide <=> Deamino-NAD+. Deamino-NAD+ + H2O <=> AMP + Nicotinate D-ribonucleotide (R03004, EC 3.6.1.22, 3.6.1.9). Catalysed by NAD+ diphosphatase: nudC (H650_16565); nucleoside triphosphate diphosphatase: mazG.
  Nicotinate D-ribonucleotide <=> Nicotinate D-ribonucleoside. Nicotinate D-ribonucleotide + H2O <=> Nicotinate D-ribonucleoside + Orthophosphate (R03346, EC 3.1.3.5). Catalysed by 5'-nucleotidase: H650_22160; 5'/3'-nucleotidase: surE; 5'-nucleotidase / UDP-sugar diphosphatase: ushA.
  Nicotinate D-ribonucleoside <=> Nicotinate. Nicotinate D-ribonucleoside + Orthophosphate <=> Nicotinate + alpha-D-Ribose 1-phosphate + H+ (R02295, EC 2.4.2.1). Catalysed by purine-nucleoside phosphorylase: deoD.
  NAD+ <=> NADP+. ATP + NAD+ <=> ADP + NADP+ (R00104, EC 2.7.1.23). Catalysed by NAD+ kinase: ppnK (H650_08965).
  NAD+ <=> NADP+. NADPH + NAD+ <=> NADP+ + NADH (R00112, EC 1.6.1.1). Catalysed by NAD(P) transhydrogenase: H650_15880.
  NAD+ <=> Nicotinamide. NAD+ + Histone N6-acetyl-L-lysine + H2O <=> Nicotinamide + Histone-L-lysine + O-Acetyl-ADP-ribose + H+ (R10633, EC 2.3.1.286). Catalysed by NAD-dependent protein deacetylase/lipoamidase: H650_24705.
  NAD+ <=> Nicotinamide. NAD+ + Protein N6-acetyl-L-lysine + H2O <=> Nicotinamide + Protein lysine + O-Acetyl-ADP-ribose + H+ (R10634, EC 2.3.1.286). Catalysed by NAD-dependent protein deacetylase/lipoamidase: H650_24705.
  NAD+ <=> NADP+. NADPH + NAD+ + H+ <=> NADP+ + NADH + H+ (R13176, EC 7.1.1.1). Catalysed by proton-translocating NAD(P)+ transhydrogenase subunit alpha: pntA (H650_03815); proton-translocating NAD(P)+ transhydrogenase subunit beta: pntB (H650_03810).
  dGDP <=> dGTP. dGTP + Pyruvate <=> dGDP + Phosphoenolpyruvate (R01858, EC 2.7.1.40). Catalysed by pyruvate kinase: H650_04125, H650_05000.
  dGDP <=> dGMP. ATP + dGMP <=> ADP + dGDP (R02090, EC 2.7.4.8). Catalysed by guanylate kinase: gmk.
  dCDP <=> dCMP. ATP + dCMP <=> ADP + dCDP (R01665, EC 2.7.4.25). Catalysed by CMP/dCMP kinase: cmk.
  (Alginate)n <=> Oligouronide with 4-deoxy-alpha-L-erythro-hex-4-enopyranuronosyl group (R03706, EC 4.2.2.3). Catalysed by poly(beta-D-mannuronate) lyase: H650_02880.
  2-(alpha-D-Mannosyl)-3-phosphoglycerate <=> 2-O-(alpha-D-Mannosyl)-D-glycerate. 2-(alpha-D-Mannosyl)-3-phosphoglycerate + H2O <=> 2-O-(alpha-D-Mannosyl)-D-glycerate + Orthophosphate (R05790, EC 3.1.3.70). Catalysed by mannosyl-3-phosphoglycerate phosphatase: H650_05550.
  L-Alanine <=> D-Alanine (R00401, EC 5.1.1.1). Catalysed by alanine racemase: H650_00715, alr (H650_16905).
  Formate <=> CO2. Formate + NAD+ <=> H+ + CO2 + NADH (R00519, EC 1.17.1.9). Catalysed by formate dehydrogenase major subunit: H650_01090, H650_15415, H650_15420; formate dehydrogenase iron-sulfur subunit: H650_15410; formate dehydrogenase subunit gamma: H650_15405.
  L-Citrulline <=> L-Arginine. L-Arginine + H2O <=> L-Citrulline + Ammonia (R00552, EC 3.5.3.6). Catalysed by arginine deiminase: H650_17990.
  L-Arginine <=> D-Arginine (R00567, EC 5.1.1.10). Catalysed by amino-acid racemase: H650_10440.
  Indole <=> L-Tryptophan. L-Serine + Indole <=> L-Tryptophan + H2O (R00674, EC 4.2.1.20). Catalysed by tryptophan synthase alpha chain: H650_01840; tryptophan synthase beta chain: H650_01845.
  Pyridoxal phosphate <=> Pyridoxamine phosphate. Pyridoxamine phosphate + H2O + Oxygen <=> Pyridoxal phosphate + Ammonia + Hydrogen peroxide (R00277, EC 1.4.3.5). Catalysed by pyridoxamine 5'-phosphate oxidase: H650_03975.
  Pyridoxamine phosphate <=> Pyridoxamine. ATP + Pyridoxamine <=> ADP + Pyridoxamine phosphate (R02493, EC 2.7.1.35). Catalysed by pyridoxine kinase: H650_03965, pdxK.
  D-Gluconic acid <=> D-Glucono-1,5-lactone. D-Glucono-1,5-lactone + H2O <=> D-Gluconic acid (R01519, EC 3.1.1.17). Catalysed by gluconolactonase: H650_14545.
  D-Glucono-1,5-lactone <=> D-Glucose. D-Glucose + Ubiquinone <=> D-Glucono-1,5-lactone + Ubiquinol (R06620, EC 1.1.5.2). Catalysed by quinoprotein glucose dehydrogenase: H650_19460.
  D-Gluconic acid <=> 6-Phospho-D-gluconate. ATP + D-Gluconic acid <=> ADP + 6-Phospho-D-gluconate (R01737, EC 2.7.1.12). Catalysed by gluconokinase: gntK (H650_13550).
  2-Dehydro-3-deoxy-D-gluconate <=> (4S)-4,6-Dihydroxy-2,5-dioxohexanoate. 2-Dehydro-3-deoxy-D-gluconate + NAD+ <=> (4S)-4,6-Dihydroxy-2,5-dioxohexanoate + NADH + H+ (R01542, EC 1.1.1.127). Catalysed by 2-dehydro-3-deoxy-D-gluconate 5-dehydrogenase: H650_04350, H650_10480.
  O-Phospho-L-serine <=> L-Cysteine. O-Phospho-L-serine + Hydrogen sulfide <=> L-Cysteine + Orthophosphate (R07274, EC 2.5.1.47). Catalysed by cysteine synthase: H650_07995.
  Thiamine <=> Thiamin monophosphate. ATP + Thiamine <=> ADP + Thiamin monophosphate (R02134, EC 2.7.1.89). Catalysed by thiamine kinase: H650_24630.
  Thymine <=> Thymidine. Thymidine + Orthophosphate <=> Thymine + 2-Deoxy-D-ribose 1-phosphate (R01570, EC 2.4.2.2, 2.4.2.4). Catalysed by thymidine phosphorylase: H650_18835; purine/pyrimidine-nucleoside phosphorylase: H650_20395.
  Thymidine <=> dTMP. ATP + Thymidine <=> ADP + dTMP (R01567, EC 2.7.1.21). Catalysed by thymidine kinase: H650_01730.
  dTTP <=> dTMP. dTTP + H2O <=> dTMP + Diphosphate (R11323, EC 3.6.1.9, 3.6.1.-). Catalysed by nucleoside triphosphate diphosphatase: mazG; nucleoside triphosphate pyrophosphatase: H650_12710.
  dTMP <=> Thymine. dTMP + H2O <=> Thymine + 2-Deoxy-D-ribose 1-phosphate (R12956, EC 3.2.2.10). Catalysed by pyrimidine/purine-5'-nucleotide nucleosidase: H650_19935.
  Thymidine <=> dTMP. dTMP + H2O <=> Thymidine + Orthophosphate (R01569, EC 3.1.3.5, 3.1.3.89, 3.1.3.-). Catalysed by 5'-nucleotidase: H650_22160; 5'/3'-nucleotidase: surE; 5'-deoxynucleotidase: H650_07330; pyrimidine 5'-nucleotidase: H650_18790; 5'-nucleotidase / UDP-sugar diphosphatase: ushA.
  7,8-Diaminononanoate <=> 8-Amino-7-(carboxyamino)nonanoate. 7,8-Diaminononanoate + CO2 <=> 8-Amino-7-(carboxyamino)nonanoate (R12933, EC 6.3.3.3). Catalysed by dethiobiotin synthetase: H650_03620, bioD.
  3-Hydroxypimeloyl-CoA <=> 3-Oxopimeloyl-CoA. 3-Hydroxypimeloyl-CoA + NAD+ <=> 3-Oxopimeloyl-CoA + NADH + H+ (R05305, EC 1.1.1.35). Catalysed by 3-hydroxyacyl-CoA dehydrogenase / enoyl-CoA hydratase / 3-hydroxybutyryl-CoA epimerase: fadJ; 3-hydroxyacyl-CoA dehydrogenase / enoyl-CoA hydratase / 3-hydroxybutyryl-CoA epimerase / enoyl-CoA isomerase: fadB.
  3-Oxopimeloyl-CoA <=> Glutaryl-CoA. 3-Oxopimeloyl-CoA + CoA <=> Glutaryl-CoA + Acetyl-CoA (R05586, EC 2.3.1.16). Catalysed by acetyl-CoA acyltransferase: fadI, fadA.
  Biotin <=> Biotinyl-5'-AMP. ATP + Biotin <=> Diphosphate + Biotinyl-5'-AMP (R01074, EC 6.3.4.15). Catalysed by BirA family transcriptional regulator, biotin operon repressor / biotin---[acetyl-CoA-carboxylase] ligase: H650_16435.
  Biotinyl-5'-AMP <=> Holo-[carboxylase]. Biotinyl-5'-AMP + Apo-[carboxylase] <=> AMP + Holo-[carboxylase] (R05145, EC 6.3.4.15). Catalysed by BirA family transcriptional regulator, biotin operon repressor / biotin---[acetyl-CoA-carboxylase] ligase: H650_16435.
  (S)-Allantoin <=> (R)(-)-Allantoin (R03925, EC 5.1.99.3). Catalysed by allantoin racemase: H650_19910.
  Allantoate <=> (S)-Ureidoglycine. Allantoate + H2O <=> (S)-Ureidoglycine + Ammonia + CO2 (R02423, EC 3.5.3.9). Catalysed by allantoate deiminase: H650_20085.
  HCO3- <=> CO2. HCO3- + H+ <=> CO2 + H2O (R10092, EC 4.2.1.1). Catalysed by carbonic anhydrase: H650_19470.
  (S)-Ureidoglycine <=> Glycine. (S)-Ureidoglycine + Glyoxylate <=> Glycine + Oxalureate (R10908, EC 2.6.1.112). Catalysed by (S)-ureidoglycine---glyoxylate transaminase: H650_20080.
  Starch <=> Dextrin. Starch <=> Dextrin + Maltose (R02112, EC 3.2.1.1). Catalysed by alpha-amylase: H650_05430, malS (H650_14315).
  Maltodextrin <=> Maltose. Maltodextrin + H2O <=> Maltose (R11262, EC 3.2.1.1). Catalysed by alpha-amylase: H650_05430, malS.
  Maltose <=> D-Glucose. Maltose + H2O <=> 2 D-Glucose (R00028, EC 3.2.1.20). Catalysed by alpha-glucosidase: H650_20445, H650_22860.
  Maltose <=> D-Glucose. Amylose + n D-Glucose <=> n Maltose (R05196, EC 2.4.1.25). Catalysed by 4-alpha-glucanotransferase: malQ.
  Tetrahydrobiopterin <=> 7,8-Dihydrobiopterin. Tetrahydrobiopterin + NADP+ <=> 7,8-Dihydrobiopterin + NADPH + H+ (R11765, EC 1.5.1.3). Catalysed by dihydrofolate reductase: folA.
  O-Acetyl-L-serine <=> S-Sulfo-L-cysteine. O-Acetyl-L-serine + Thiosulfate <=> S-Sulfo-L-cysteine + Acetate (R03132, EC 2.5.1.144). Catalysed by S-sulfo-L-cysteine synthase (O-acetyl-L-serine-dependent): H650_08020.
  Naringenin <=> Naringenin 7-O-beta-D-glucoside. Naringenin 7-O-beta-D-glucoside + H2O <=> Naringenin + beta-D-Glucose (R13081, EC 3.2.1.21). Catalysed by beta-glucosidase: H650_06425.
  L-2,4-Diaminobutanoate <=> 1,3-Diaminopropane. L-2,4-Diaminobutanoate <=> 1,3-Diaminopropane + CO2 (R07650, EC 4.1.1.86). Catalysed by L-2,4-diaminobutyrate decarboxylase: H650_03035.
  (S)-4-Hydroxymandelonitrile <=> Dhurrin. Dhurrin + H2O <=> (S)-4-Hydroxymandelonitrile + beta-D-Glucose (R10035, EC 3.2.1.21). Catalysed by beta-glucosidase: H650_06425.
  Reduced FMN <=> FMN. Reduced FMN + NADP+ <=> FMN + NADPH + H+ (R05706, EC 1.5.1.38). Catalysed by FMN reductase: H650_23510.
  Reduced FMN <=> Prenylated FMNH2. Dimethylallyl phosphate + Reduced FMN <=> Prenylated FMNH2 + Orthophosphate (R11225, EC 2.5.1.129). Catalysed by flavin prenyltransferase: H650_07455, H650_10755.
  L-Ribulose 5-phosphate <=> L-Ribulose. ATP + L-Ribulose <=> ADP + L-Ribulose 5-phosphate (R02439, EC 2.7.1.16). Catalysed by L-ribulokinase: H650_19150.
  S-(Hydroxymethyl)glutathione <=> S-Formylglutathione. S-(Hydroxymethyl)glutathione + NAD+ <=> S-Formylglutathione + NADH + H+ (R06983, EC 1.1.1.284). Catalysed by S-(hydroxymethyl)glutathione dehydrogenase / alcohol dehydrogenase: H650_02290.
  S-Formylglutathione <=> Formate. S-Formylglutathione + H2O <=> Formate + Glutathione (R00527, EC 3.1.2.12). Catalysed by S-formylglutathione hydrolase: H650_06545.
  Molybdoenzyme molybdenum cofactor <=> Guanylyl molybdenum cofactor. Molybdoenzyme molybdenum cofactor + GTP <=> Guanylyl molybdenum cofactor + Diphosphate (R11581, EC 2.7.7.77). Catalysed by molybdenum cofactor guanylyltransferase: H650_15295.
  5-Oxoproline <=> L-Glutamate. ATP + 5-Oxoproline + 2 H2O <=> ADP + Orthophosphate + L-Glutamate (R00251, EC 3.5.2.9). Catalysed by 5-oxoprolinase (ATP-hydrolysing) subunit A: H650_22300; 5-oxoprolinase (ATP-hydrolysing) subunit B: H650_22290; 5-oxoprolinase (ATP-hydrolysing) subunit C: H650_22295.
  Propanoate <=> Propanoyl-CoA. ATP + Propanoate + CoA <=> AMP + Diphosphate + Propanoyl-CoA (R00925, EC 6.2.1.1). Catalysed by acetyl-CoA synthetase: H650_17140.
  Propanoate <=> Propanoyl phosphate. ATP + Propanoate <=> ADP + Propanoyl phosphate (R01353, EC 2.7.2.1). Catalysed by acetate kinase: H650_07355.
  D-Tagatose 6-phosphate <=> D-Tagatose 1,6-bisphosphate. D-Tagatose 6-phosphate + ATP <=> D-Tagatose 1,6-bisphosphate + ADP (R03236, EC 2.7.1.11). Catalysed by 6-phosphofructokinase 1: H650_15705.
  D-Tagatose 6-phosphate <=> D-Tagatose 1,6-bisphosphate. CTP + D-Tagatose 6-phosphate <=> CDP + D-Tagatose 1,6-bisphosphate (R03237, EC 2.7.1.11). Catalysed by 6-phosphofructokinase 1: H650_15705.
  D-Tagatose 6-phosphate <=> D-Tagatose 1,6-bisphosphate. UTP + D-Tagatose 6-phosphate <=> UDP + D-Tagatose 1,6-bisphosphate (R03238, EC 2.7.1.11). Catalysed by 6-phosphofructokinase 1: H650_15705.
  D-Tagatose 6-phosphate <=> D-Tagatose 1,6-bisphosphate. ITP + D-Tagatose 6-phosphate <=> IDP + D-Tagatose 1,6-bisphosphate (R03239, EC 2.7.1.11). Catalysed by 6-phosphofructokinase 1: H650_15705.
  myo-Inositol 4-phosphate <=> myo-Inositol. myo-Inositol 4-phosphate + H2O <=> myo-Inositol + Orthophosphate (R01186, EC 3.1.3.25). Catalysed by myo-inositol-1(or 4)-monophosphatase: H650_08490, H650_17020.
  Glycerone <=> Glycerol. Glycerol + NAD+ <=> Glycerone + NADH + H+ (R01034, EC 1.1.1.6). Catalysed by glycerol dehydrogenase: gldA (H650_15830).
  Agmatine <=> N-Carbamoylputrescine. Agmatine + H2O <=> N-Carbamoylputrescine + Ammonia (R01416, EC 3.5.3.12). Catalysed by agmatine deiminase: H650_13955.
  N-Carbamoylputrescine <=> Putrescine. N-Carbamoylputrescine + H2O <=> Putrescine + CO2 + Ammonia (R01152, EC 3.5.1.53). Catalysed by N-carbamoylputrescine amidase: H650_13950.
  4-Aminobutyraldehyde <=> 4-Aminobutanoate. 4-Aminobutyraldehyde + NADP+ + H2O <=> 4-Aminobutanoate + NADPH + H+ (R01986, EC 1.2.1.3). Catalysed by aldehyde dehydrogenase (NAD+): H650_03315.
  4-Aminobutyraldehyde <=> 4-Aminobutanoate. 4-Aminobutyraldehyde + NAD+ + H2O <=> 4-Aminobutanoate + NADH + H+ (R02549, EC 1.2.1.19, 1.2.1.3). Catalysed by aldehyde dehydrogenase (NAD+): H650_03315; aminobutyraldehyde dehydrogenase: H650_02505.
  Putrescine <=> N-Acetylputrescine. Acetyl-CoA + Putrescine <=> CoA + N-Acetylputrescine (R01154, EC 2.3.1.57). Catalysed by diamine N-acetyltransferase: H650_03530.
  Putrescine <=> 4-Aminobutyraldehyde. Putrescine + 2-Oxoglutarate <=> 4-Aminobutyraldehyde + L-Glutamate (R01155, EC 2.6.1.82). Catalysed by putrescine aminotransferase: H650_12035.
  3,4-Dihydroxymandelaldehyde <=> 3,4-Dihydroxyphenylethyleneglycol. 3,4-Dihydroxyphenylethyleneglycol + NAD+ <=> 3,4-Dihydroxymandelaldehyde + NADH + H+ (R04880, EC 1.1.1.1). Catalysed by alcohol dehydrogenase: H650_15510; S-(hydroxymethyl)glutathione dehydrogenase / alcohol dehydrogenase: H650_02290; acetaldehyde dehydrogenase / alcohol dehydrogenase: H650_01735; alcohol dehydrogenase, propanol-preferring: H650_01045, adhP.
  Creatinine <=> N-Methylhydantoin. Creatinine + H2O <=> N-Methylhydantoin + Ammonia (R02922, EC 3.5.4.21). Catalysed by cytosine/creatinine deaminase: H650_13290.
  L-Glutamate 5-semialdehyde <=> L-Glutamate. L-Glutamate 5-semialdehyde + NAD+ + H2O <=> L-Glutamate + NADH + H+ (R00245, EC 1.2.1.88). Catalysed by RHH-type transcriptional regulator, proline utilization regulon repressor / proline dehydrogenase / delta 1-pyrroline-5-carboxylate dehydrogenase: putA.
  3'-Phosphoadenylyl sulfate <=> Adenylyl sulfate. 3'-Phosphoadenylyl sulfate + H2O <=> Adenylyl sulfate + Orthophosphate (R00508, EC 3.1.3.7). Catalysed by 3'(2'), 5'-bisphosphate nucleotidase: H650_17725.
  D-Galactose <=> D-Tagatose (R13545, EC 5.3.1.4). Catalysed by L-arabinose isomerase: H650_19145.
  Lactose <=> alpha-D-Glucose + D-Galactose. Lactose + H2O <=> alpha-D-Glucose + D-Galactose (R01678, EC 3.2.1.23). Catalysed by beta-galactosidase: lacZ (H650_20815).
  Raffinose <=> Melibiose. Raffinose + H2O <=> Melibiose + D-Fructose (R02410, EC 3.2.1.26). Catalysed by beta-fructofuranosidase: H650_09425.
  Stachyose <=> D-Gal alpha 1->6D-Gal alpha 1->6D-Glucose. Stachyose + H2O <=> D-Gal alpha 1->6D-Gal alpha 1->6D-Glucose + D-Fructose (R03635, EC 3.2.1.26). Catalysed by beta-fructofuranosidase: H650_09425.
  sn-Glycerol 3-phosphate <=> Glycerone phosphate. sn-Glycerol 3-phosphate + NAD+ <=> Glycerone phosphate + NADH + H+ (R00842, EC 1.1.1.94). Catalysed by glycerol-3-phosphate dehydrogenase (NAD(P)+): H650_14395.
  sn-Glycerol 3-phosphate <=> Glycerone phosphate. sn-Glycerol 3-phosphate + NADP+ <=> Glycerone phosphate + NADPH + H+ (R00844, EC 1.1.1.94). Catalysed by glycerol-3-phosphate dehydrogenase (NAD(P)+): H650_14395.
  sn-Glycerol 3-phosphate <=> Glycerol. ATP + Glycerol <=> ADP + sn-Glycerol 3-phosphate (R00847, EC 2.7.1.30). Catalysed by glycerol kinase: glpK (H650_15750).
  sn-Glycerol 3-phosphate <=> Glycerone phosphate. sn-Glycerol 3-phosphate + FAD <=> Glycerone phosphate + FADH2 (R00848, EC 1.1.5.3). Catalysed by glycerol-3-phosphate dehydrogenase: glpA (H650_07170), glpD (H650_13505); glycerol-3-phosphate dehydrogenase subunit B: H650_07175; glycerol-3-phosphate dehydrogenase subunit C: glpC (H650_07180).
  sn-Glycerol 3-phosphate <=> 1-Acyl-sn-glycerol 3-phosphate. Acyl phosphate + sn-Glycerol 3-phosphate <=> 1-Acyl-sn-glycerol 3-phosphate + Orthophosphate (R12241, EC 2.3.1.275). Catalysed by acyl phosphate:glycerol-3-phosphate acyltransferase: H650_11730.
  1-Organyl-2-lyso-sn-glycero-3-phosphocholine <=> 1-Radyl-2-acyl-sn-glycero-3-phosphocholine. 1-Radyl-2-acyl-sn-glycero-3-phosphocholine + H2O <=> 1-Organyl-2-lyso-sn-glycero-3-phosphocholine + Carboxylate (R07387, EC 3.1.1.4). Catalysed by phospholipase A1/A2: H650_16235.
  1,2-Diacyl-sn-glycerol <=> Phosphatidate. ATP + 1,2-Diacyl-sn-glycerol <=> ADP + Phosphatidate (R02240, EC 2.7.1.107). Catalysed by diacylglycerol kinase (ATP): H650_16845.
  N-Acetyl-D-glucosamine 6-phosphate <=> D-Glucosamine 6-phosphate. N-Acetyl-D-glucosamine 6-phosphate + H2O <=> D-Glucosamine 6-phosphate + Acetate (R02059, EC 3.5.1.25). Catalysed by N-acetylglucosamine-6-phosphate deacetylase: nagA (H650_22170).
  N-Acetyl-D-glucosamine 6-phosphate <=> N-Acetylmuramic acid 6-phosphate. (R)-Lactate + N-Acetyl-D-glucosamine 6-phosphate <=> N-Acetylmuramic acid 6-phosphate + H2O (R08555, EC 4.2.1.126). Catalysed by N-acetylmuramic acid 6-phosphate etherase: H650_01025, murQ (H650_18510).
  3-(Methylthio)propanoate <=> 1,2-Dihydroxy-5-(methylthio)pent-1-en-3-one. 1,2-Dihydroxy-5-(methylthio)pent-1-en-3-one + Oxygen <=> 3-(Methylthio)propanoate + Formate + CO (R07363, EC 1.13.11.53). Catalysed by 1,2-dihydroxy-3-keto-5-methylthiopentene dioxygenase: H650_21870.
  Phytic acid <=> Inositol 1,2,3,5,6-pentakisphosphate. Phytic acid + H2O <=> Inositol 1,2,3,5,6-pentakisphosphate + Orthophosphate (R03372, EC 3.1.3.26). Catalysed by 4-phytase / acid phosphatase: H650_02130.
  Globotriaosylceramide <=> Globoside. H2O + Globoside <=> N-Acetyl-D-galactosamine + Globotriaosylceramide (R05963, EC 3.2.1.52). Catalysed by hexosaminidase: H650_17945, H650_22200.
  GM3 <=> GM2. GM2 + H2O <=> GM3 + N-Acetyl-D-galactosamine (R06004, EC 3.2.1.52). Catalysed by hexosaminidase: H650_17945, H650_22200.
  Pectate <=> D-Galacturonate. Pectate + H2O <=> D-Galacturonate + Pectate (R01982, EC 3.2.1.15). Catalysed by polygalacturonase: H650_23890.
  Pectate <=> 4-(4-Deoxy-alpha-D-gluc-4-enuronosyl)-D-galacturonate. Pectate <=> 4-(4-Deoxy-alpha-D-gluc-4-enuronosyl)-D-galacturonate + Pectate (R02361, EC 4.2.2.2, 4.2.2.9). Catalysed by pectate lyase: H650_21350; pectate disaccharide-lyase: H650_15125.
  4-(4-Deoxy-alpha-D-gluc-4-enuronosyl)-D-galacturonate <=> 5-Dehydro-4-deoxy-D-glucuronate. 4-(4-Deoxy-alpha-D-gluc-4-enuronosyl)-D-galacturonate <=> 2 5-Dehydro-4-deoxy-D-glucuronate (R04382, EC 4.2.2.6). Catalysed by oligogalacturonide lyase: H650_10470, H650_10490.
  5-Dehydro-4-deoxy-D-glucuronate <=> (4S)-4,6-Dihydroxy-2,5-dioxohexanoate (R04383, EC 5.3.1.17). Catalysed by 4-deoxy-L-threo-5-hexosulose-uronate ketol-isomerase: H650_10485.
  Digalacturonate <=> 4-Deoxy-L-threo-hex-4-enopyranuronate. Digalacturonate <=> 4-Deoxy-L-threo-hex-4-enopyranuronate + D-Galacturonate (R13198, EC 4.2.2.6). Catalysed by oligogalacturonide lyase: H650_10470, H650_10490.
  4-Deoxy-L-threo-hex-4-enopyranuronate <=> 5-Dehydro-4-deoxy-D-glucuronate (R13196, EC 4.2.99.25). Catalysed by unsaturated pyranuronate lyase: H650_10445.
  Ethanolamine <=> Acetaldehyde. Ethanolamine <=> Acetaldehyde + Ammonia (R00749, EC 4.3.1.7). Catalysed by ethanolamine ammonia-lyase large subunit: H650_20280; ethanolamine ammonia-lyase small subunit: H650_20275.
  CDP-diacylglycerol <=> Phosphatidylglycerophosphate. CDP-diacylglycerol + sn-Glycerol 3-phosphate <=> CMP + Phosphatidylglycerophosphate (R01801, EC 2.7.8.5). Catalysed by CDP-diacylglycerol---glycerol-3-phosphate 3-phosphatidyltransferase: H650_05315.
  Phosphatidylglycerophosphate <=> Phosphatidylglycerol. Phosphatidylglycerophosphate + H2O <=> Phosphatidylglycerol + Orthophosphate (R02029, EC 3.1.3.27). Catalysed by phosphatidylglycerophosphatase A: H650_20580; phosphatidylglycerophosphatase B: H650_01930.
  Cardiolipin <=> Phosphatidylglycerol. 2 Phosphatidylglycerol <=> Cardiolipin + Glycerol (R07390, EC 2.7.8.-). Catalysed by cardiolipin synthase A/B: cls (H650_01775), H650_22655.
  D-Glucose 6-phosphate <=> D-Glucose. ATP + D-Glucose <=> ADP + D-Glucose 6-phosphate (R00299, EC 2.7.1.2). Catalysed by glucokinase: glk.
  D-Glucose 6-phosphate <=> D-Fructose 6-phosphate (R00771, EC 5.3.1.9). Catalysed by glucose-6-phosphate isomerase: pgi.
  Lactosylceramide <=> Glucosylceramide. Lactosylceramide + H2O <=> Glucosylceramide + D-Galactose (R03355, EC 3.2.1.23). Catalysed by beta-galactosidase: lacZ.
  Lactosylceramide sulfate <=> Gangliotriaosylceramide-II3 sulfate. Gangliotriaosylceramide-II3 sulfate + H2O <=> Lactosylceramide sulfate + N-Acetyl-D-galactosamine (R12963, EC 3.2.1.52). Catalysed by hexosaminidase: H650_17945, H650_22200.
  Glutathione <=> Cys-Gly. Glutathione + H2O <=> Cys-Gly + L-Glutamate (R00494, EC 3.4.19.13). Catalysed by gamma-glutamyltranspeptidase / glutathione hydrolase: ggt (H650_13575), H650_20120.
  Cys-Gly <=> Glycine + L-Cysteine. Cys-Gly + H2O <=> L-Cysteine + Glycine (R00899, EC 3.4.11.1, 3.4.11.2, 3.4.11.23, 3.4.13.-). Catalysed by leucyl aminopeptidase: H650_18035; aminopeptidase N: pepN (H650_23485); dipeptidase D: H650_20155; PepB aminopeptidase: H650_08440.
  Glutathione <=> (5-L-Glutamyl)-L-amino acid. Glutathione + L-Amino acid <=> Cys-Gly + (5-L-Glutamyl)-L-amino acid (R01262, EC 2.3.2.2). Catalysed by gamma-glutamyltranspeptidase / glutathione hydrolase: ggt, H650_20120.
  Glutathione <=> R-S-Glutathione. RX + Glutathione <=> Halide + R-S-Glutathione (R03522, EC 2.5.1.18). Catalysed by glutathione S-transferase: H650_03960, H650_07405, H650_17090, H650_22980, H650_23020.
  R-S-Glutathione <=> R-S-Cysteinylglycine. R-S-Glutathione + H2O <=> R-S-Cysteinylglycine + L-Glutamate (R03916, EC 2.3.2.2). Catalysed by gamma-glutamyltranspeptidase / glutathione hydrolase: ggt, H650_20120.
  R-S-Cysteinylglycine <=> S-Substituted L-cysteine. R-S-Cysteinylglycine + H2O <=> S-Substituted L-cysteine + Glycine (R04951, EC 3.4.11.1, 3.4.11.2, 3.4.11.23, 3.4.13.-). Catalysed by leucyl aminopeptidase: H650_18035; aminopeptidase N: pepN; dipeptidase D: H650_20155; PepB aminopeptidase: H650_08440.
  Glutathione disulfide <=> Glutathione. 2 Glutathione + NADP+ <=> Glutathione disulfide + NADPH + H+ (R00115, EC 1.8.1.7). Catalysed by glutathione reductase (NADPH): H650_13920.
  Glutathione <=> 5-Oxoproline + Cys-Gly. Glutathione <=> Cys-Gly + 5-Oxoproline (R11861, EC 4.3.2.7). Catalysed by glutathione-specific gamma-glutamylcyclotransferase: H650_01605.
  Glutathione disulfide <=> Glutathione. Hydrogen peroxide + 2 Glutathione <=> Glutathione disulfide + 2 H2O (R00274, EC 1.11.1.9). Catalysed by glutathione peroxidase: btuE (H650_04265).
  Pyridoxal <=> Pyridoxal phosphate. Pyridoxal phosphate + H2O <=> Pyridoxal + Orthophosphate (R00173, EC 3.1.3.74). Catalysed by pyridoxal phosphatase: H650_22535; sugar-phosphatase / pyridoxal phosphatase: H650_16260.
  4-Hydroxy-2-oxoglutarate <=> Glyoxylate. 4-Hydroxy-2-oxoglutarate <=> Pyruvate + Glyoxylate (R00470, EC 4.1.3.42). Catalysed by 2-dehydro-3-deoxyphosphogluconate aldolase / (4S)-4-hydroxy-2-oxoglutarate aldolase: H650_04980.
  L-Asparagine <=> L-Aspartate. ATP + L-Aspartate + Ammonia <=> AMP + Diphosphate + L-Asparagine (R00483, EC 6.3.1.1). Catalysed by aspartate--ammonia ligase: H650_15205.
  L-Asparagine <=> L-Aspartate. L-Asparagine + H2O <=> L-Aspartate + Ammonia (R00485, EC 3.5.1.1). Catalysed by L-asparaginase: ansA (H650_04485); L-asparaginase / beta-aspartyl-peptidase: H650_22905.
  L-Asparagine <=> L-Aspartate. ATP + L-Aspartate + L-Glutamine + H2O <=> AMP + Diphosphate + L-Asparagine + L-Glutamate (R00578, EC 6.3.5.4). Catalysed by asparagine synthase (glutamine-hydrolysing): asnB (H650_22155).
  ITP <=> IDP. ITP + H2O <=> IDP + Orthophosphate (R00719, EC 3.6.1.73). Catalysed by inosine/xanthosine triphosphatase: yjjX (H650_18900).
  ITP <=> IMP. ITP + H2O <=> IMP + Diphosphate (R00720, EC 3.6.1.66). Catalysed by XTP/dITP diphosphohydrolase: H650_11020; nucleoside triphosphate diphosphatase: mazG.
  ITP <=> IDP. ATP + IDP <=> ADP + ITP (R00722, EC 2.7.4.6). Catalysed by nucleoside-diphosphate kinase: H650_08395.
  Ethanol <=> Acetaldehyde. Ethanol + NADP+ <=> Acetaldehyde + NADPH + H+ (R00746, EC 1.1.1.2). Catalysed by alcohol/geraniol dehydrogenase (NADP+): H650_18060.
  Ethanol <=> Acetaldehyde. Ethanol + NAD+ <=> Acetaldehyde + NADH + H+ (R00754, EC 1.1.1.1). Catalysed by alcohol dehydrogenase: H650_15510; S-(hydroxymethyl)glutathione dehydrogenase / alcohol dehydrogenase: H650_02290; acetaldehyde dehydrogenase / alcohol dehydrogenase: H650_01735; alcohol dehydrogenase, propanol-preferring: H650_01045, adhP.
  Maltose 6'-phosphate <=> D-Glucose 6-phosphate. H2O + Maltose 6'-phosphate <=> D-Glucose + D-Glucose 6-phosphate (R00838, EC 3.2.1.122). Catalysed by maltose-6'-phosphate glucosidase: H650_08415, H650_14965.
  D-Ribose <=> D-Ribose 5-phosphate. ATP + D-Ribose <=> ADP + D-Ribose 5-phosphate (R01051, EC 2.7.1.15). Catalysed by ribokinase: H650_15245.
  ADP-ribose <=> D-Ribose 5-phosphate. ADP-ribose + H2O <=> AMP + D-Ribose 5-phosphate (R01054, EC 3.6.1.13, 3.6.1.-). Catalysed by ADP-ribose diphosphatase: nudF (H650_11630); ADP compounds hydrolase: nudE (H650_13385).
  Butanal <=> Butanoyl-CoA. Butanal + CoA + NAD+ <=> Butanoyl-CoA + NADH + H+ (R01172, EC 1.2.1.10). Catalysed by acetaldehyde dehydrogenase / alcohol dehydrogenase: H650_01735.
  Butanoylphosphate <=> Butanoyl-CoA. Butanoyl-CoA + Orthophosphate <=> CoA + Butanoylphosphate (R01174, EC 2.3.1.19). Catalysed by phosphate butyryltransferase: H650_03770.
  2-Oxosuccinamate <=> Oxaloacetate. 2-Oxosuccinamate + H2O <=> Oxaloacetate + Ammonia (R00348, EC 3.5.1.3). Catalysed by omega-amidase: H650_20125.
  Acyl-[acyl-carrier protein] <=> trans-2,3-Dehydroacyl-[acyl-carrier protein]. Acyl-[acyl-carrier protein] + NADP+ <=> trans-2,3-Dehydroacyl-[acyl-carrier protein] + NADPH + H+ (R01404, EC 1.3.1.10). Catalysed by enoyl-[acyl-carrier protein] reductase I: H650_01995.
  5-Methylcytosine <=> Thymine. 5-Methylcytosine + H2O <=> Thymine + Ammonia (R01411, EC 3.5.4.1). Catalysed by cytosine/creatinine deaminase: H650_13290.
  2-Dehydro-3-deoxy-D-xylonate <=> Pyruvate. 2-Dehydro-3-deoxy-D-xylonate <=> Pyruvate + Glycolaldehyde (R01782, EC 4.1.2.28). Catalysed by 2-dehydro-3-deoxy-D-pentonate aldolase: H650_15575.
  D-Xylose <=> D-Xylulose (R01432, EC 5.3.1.5). Catalysed by xylose isomerase: H650_14275.
  Cob(I)alamin <=> Cobamide coenzyme. ATP + Cob(I)alamin <=> Triphosphate + Cobamide coenzyme (R01492, EC 2.5.1.17). Catalysed by cob(I)alamin adenosyltransferase: H650_01885.
  Deoxycytidine <=> dCMP. dCMP + H2O <=> Deoxycytidine + Orthophosphate (R01664, EC 3.1.3.5, 3.1.3.89, 3.1.3.-). Catalysed by 5'-nucleotidase: H650_22160; 5'/3'-nucleotidase: surE; 5'-deoxynucleotidase: H650_07330; pyrimidine 5'-nucleotidase: H650_18790; 5'-nucleotidase / UDP-sugar diphosphatase: ushA.
  Butanoylphosphate <=> Butanoic acid. ATP + Butanoic acid <=> ADP + Butanoylphosphate (R01688, EC 2.7.2.7). Catalysed by butyrate kinase: H650_03775.
  Pyridoxal <=> Pyridoxine. Pyridoxine + NADP+ <=> Pyridoxal + NADPH + H+ (R01708, EC 1.1.1.65). Catalysed by pyridoxine 4-dehydrogenase: H650_09815.
  Pyridoxal <=> Pyridoxamine. Pyridoxamine + H2O + Oxygen <=> Pyridoxal + Ammonia + Hydrogen peroxide (R01710, EC 1.4.3.5). Catalysed by pyridoxamine 5'-phosphate oxidase: H650_03975.
  Pyridoxal <=> Pyridoxine. Pyridoxine + Oxygen <=> Pyridoxal + Hydrogen peroxide (R01711, EC 1.4.3.5). Catalysed by pyridoxamine 5'-phosphate oxidase: H650_03975.
  (R)-S-Lactoylglutathione <=> (R)-Lactate. (R)-S-Lactoylglutathione + H2O <=> Glutathione + (R)-Lactate (R01736, EC 3.1.2.6). Catalysed by hydroxyacylglutathione hydrolase: H650_19875, H650_23460.
  2-Keto-D-gluconic acid <=> D-Gluconic acid. D-Gluconic acid + NADP+ <=> 2-Keto-D-gluconic acid + NADPH + H+ (R01739, EC 1.1.1.215). Catalysed by glyoxylate/hydroxypyruvate/2-ketogluconate reductase: H650_14205.
  O-Acetyl-L-homoserine <=> L-Homoserine. Acetyl-CoA + L-Homoserine <=> CoA + O-Acetyl-L-homoserine (R01776, EC 2.3.1.31). Catalysed by homoserine O-succinyltransferase/O-acetyltransferase: H650_16645.
